One subsystem of Path2Models BMID000000141829, a genome-scale metabolic model of Proteus mirabilis (strain HI4320): 14 reactions and 21 genes.
The model assigns no subsystems; reactions are grouped by the KEGG pathway of their KEGG reaction, so a group may be only a fragment of its pathway. Arrows are two-way because the pipeline did not curate directions.

reaction | equation | compartment | EC | gene rule | PMID
Hydrogen selenide:NADP+ oxidoreductase | 2 H(+) + 3 H2O + 3 NADP(+) + hydrogen selenide <=> 5 H(+) + selenous acid + 3 NADPH | intracellular | 1.8.1.2, 1.8.1.9 | trxB | -
R09367 | H(+) + selenous acid + 4 glutathione <=> glutathione disulfide(2-) + 3 H2O + selenodiglutathione(2-) | intracellular | - | - | -
ATP:selenide, water phosphotransferase | H2O + ATP + hydrogen selenide <=> H(+) + selenophosphate + AMP + phosphate | intracellular | 2.7.9.3 | selD or MetaCyc_GJIW_1509_MONOMER | -
selenophosphate:L-seryl-tRNASec selenium transferase | H(+) + phosphate + L-selenocysteinyl-tRNA(Sec) <=> selenophosphate + L-seryl-tRNA(Sec) | intracellular | 2.9.1.1 | selA or MetaCyc_GJIW_3165_MONOMER | -
L-selenocysteine selenide-lyase (L-alanine-forming) | H(+) + L-alanine zwitterion + an oxidized electron acceptor + hydrogen selenide <=> AH2 + L-selenocysteine zwitterion | intracellular | 4.4.1.16 | sufS | -
O-phosphorylhomoserine:selenocysteine Se-(3-amino-3-carboxypropyl)transferase | H(+) + O-phosphonato-L-homoserine(2-) + L-selenocysteine zwitterion <=> H(+) + L-selenocystathionine + phosphate | intracellular | 2.5.1.-, 2.5.1.48 | metB | -
O4-succinyl-L-homoserine:L-selenocysteine Se-(3-amino-3-carboxypropyl)transferase | H(+) + L-selenocystathionine + succinate(2-) <=> L-selenocysteine zwitterion + O-succinyl-L-homoserinate(1-) | intracellular | 2.5.1.48 | metB | -
Selenocystathionine L-homocysteine-lyase (deaminating) | 2 H(+) + NH4(+) + pyruvate + selenohomocysteine <=> 2 H(+) + L-selenocystathionine + H2O | intracellular | 4.4.1.8 | metC or metC or PMI_RS06160 or MetaCyc_GJIW_28_MONOMER or MetaCyc_GJIW_641_MONOMER | -
ATP:selenate adenylyltransferase | 2 H(+) + selenic acid + ATP <=> 2 H(+) + diphosphate(3-) + adenosine 5'-phosphoselenate | intracellular | 2.7.7.4 | cysN or cysD or MetaCyc_GJIW_2282_MONOMER or MetaCyc_GJIW_2283_MONOMER | -
Selenomethionine:tRNAMet ligase (AMP-forming) | diphosphate(3-) + AMP + Sem-tRNA(Met) <=> L-selenomethionine + ATP + tRNA(Met) | intracellular | 6.1.1.10 | metG | -
Selenomethionine methanethiol-lyase (deaminating) | NH4(+) + 2-oxobutanoate + methylselenol <=> L-selenomethionine + H2O | intracellular | 4.4.1.1, 4.4.1.11 | PMI_RS06025 or PMI_RS11105 | -
5-methyltetrahydropteroyltri-L-glutamate:L-selenohomocysteine Se-methyltransferase | 5 H(+) + L-selenomethionine + tetrahydropteroyltri-L-glutamate(4-) <=> 5 H(+) + selenohomocysteine + 5-methyltetrahydropteroyltri-L-glutamate(4-) | intracellular | 2.1.1.13, 2.1.1.14 | metH or metE or MetaCyc_GJIW_3614_MONOMER | -
Se-methyl-L-selenocysteine methaneselenol-lyase (deaminating; pyruvate-forming) | H2O + Se-methyl-L-selenocysteine zwitterion <=> NH4(+) + pyruvate + methylselenol | intracellular | 4.4.1.16 | sufS | -
methaneselenol:NADP+ oxidoreductase | 2 H2O + 2 NADP(+) + methylselenol <=> 2 H(+) + Methylselenic acid + 2 NADPH | intracellular | 1.8.1.9 | trxB | -

Genes: trxB, selD, MetaCyc_GJIW_1509_MONOMER, PMI_RS06025, PMI_RS11105, metG, metB, sufS, cysN, cysD, MetaCyc_GJIW_2282_MONOMER, MetaCyc_GJIW_2283_MONOMER, selA, MetaCyc_GJIW_3165_MONOMER, metC, PMI_RS06160, MetaCyc_GJIW_28_MONOMER, MetaCyc_GJIW_641_MONOMER, metH, metE, MetaCyc_GJIW_3614_MONOMER

Subsystem: Selenocompound metabolism